# Microbial metabolism in diverse environments - Caballeronia insecticola (part 2 of 3)
KEGG pathway buo01120
Organism: Caballeronia insecticola (Prokaryotes > Bacteria > Betaproteobacteria > Caballeronia)
The steps and any description are KEGG's general ones. This genome's genes are matched to them by orthology.

Further reactions:
  5,10-Methylenetetrahydrofolate <=> 5-Methyltetrahydrofolate. 5-Methyltetrahydrofolate + NAD+ <=> 5,10-Methylenetetrahydrofolate + NADH + H+ (R07168, EC 1.5.1.54). Catalysed by methylenetetrahydrofolate reductase (NADH): metF (BRPE64_ACDS26850).
  (2R)-3-Sulfolactate <=> 3-Sulfopyruvate. (2R)-3-Sulfolactate + NAD+ <=> 3-Sulfopyruvate + NADH + H+ (R07136, EC 1.1.1.37). Catalysed by malate dehydrogenase: mdh.
  D-Galactonate <=> 2-Dehydro-3-deoxy-D-galactonate. D-Galactonate <=> 2-Dehydro-3-deoxy-D-galactonate + H2O (R03033, EC 4.2.1.6). Catalysed by galactonate dehydratase: BRPE64_ACDS04080, BRPE64_DCDS00800.
  L-Aspartate <=> 4-Phospho-L-aspartate. ATP + L-Aspartate <=> ADP + 4-Phospho-L-aspartate (R00480, EC 2.7.2.4). Catalysed by aspartate kinase: BRPE64_ACDS17810.
  4-Phospho-L-aspartate <=> L-Aspartate 4-semialdehyde. L-Aspartate 4-semialdehyde + Orthophosphate + NADP+ <=> 4-Phospho-L-aspartate + NADPH + H+ (R02291, EC 1.2.1.11). Catalysed by aspartate-semialdehyde dehydrogenase: asd (BRPE64_BCDS12850).
  3-Oxopropanoate <=> Acetyl-CoA. 3-Oxopropanoate + CoA + NAD+ <=> Acetyl-CoA + CO2 + NADH + H+ (R00705, EC 1.2.1.18, 1.2.1.27). Catalysed by malonate-semialdehyde dehydrogenase (acetylating) / methylmalonate-semialdehyde dehydrogenase: BRPE64_BCDS06030, BRPE64_DCDS10570.
  3-Oxopropanoate <=> Acetyl-CoA. 3-Oxopropanoate + CoA + NADP+ <=> Acetyl-CoA + CO2 + NADPH + H+ (R00706, EC 1.2.1.18). Catalysed by malonate-semialdehyde dehydrogenase (acetylating) / methylmalonate-semialdehyde dehydrogenase: BRPE64_BCDS06030, BRPE64_DCDS10570.
  (S)-Malate <=> Pyruvate + CO2. (S)-Malate + NADP+ <=> Pyruvate + CO2 + NADPH + H+ (R00216, EC 1.1.1.40). Catalysed by malate dehydrogenase (oxaloacetate-decarboxylating)(NADP+): maeB (BRPE64_ACDS23430), BRPE64_ACDS26190, BRPE64_CCDS02200.
  Sulfate <=> Adenylyl sulfate. ATP + Sulfate <=> Diphosphate + Adenylyl sulfate (R00529, EC 2.7.7.4). Catalysed by sulfate adenylyltransferase subunit 1: cysN (BRPE64_ACDS06300); sulfate adenylyltransferase subunit 2: cysD (BRPE64_ACDS06290).
  3'-Phosphoadenylyl sulfate <=> Sulfite. Thioredoxin + 3'-Phosphoadenylyl sulfate <=> Thioredoxin disulfide + Sulfite + Adenosine 3',5'-bisphosphate (R02021, EC 1.8.4.8). Catalysed by phosphoadenosine phosphosulfate reductase: cysH (BRPE64_ACDS06280).
  Sulfite <=> Hydrogen sulfide. Hydrogen sulfide + 3 NADP+ + 3 H2O <=> Sulfite + 3 NADPH + 3 H+ (R00858, EC 1.8.1.2). Catalysed by sulfite reductase (NADPH) hemoprotein beta-component: cysI (BRPE64_ACDS06260), BRPE64_BCDS04440.
  Toluene <=> Benzyl alcohol. Benzyl alcohol + 2 Oxidized ferredoxin + H2O <=> Toluene + Oxygen + 2 Reduced ferredoxin + 2 H+ (R02550, EC 1.14.15.26, 1.14.13.-). Catalysed by toluene monooxygenase electron transfer component: BRPE64_DCDS03530.
  Nitrite <=> Ammonia. Ammonia + 3 NADP+ + 2 H2O <=> Nitrite + 3 NADPH + 3 H+ (R00789, EC 1.7.1.4). Catalysed by nitrite reductase [NAD(P)H] large subunit: BRPE64_BCDS05280.
  Methanol <=> Formaldehyde. Methanol + 2 Ferricytochrome cL <=> Formaldehyde + 2 Ferrocytochrome cL + 2 H+ (R01146, EC 1.1.2.10). Catalysed by lanthanide-dependent methanol dehydrogenase: BRPE64_BCDS01640.
  Thiosulfate <=> Sulfate. Thiosulfate + 5 H2O + 8 Ferricytochrome c <=> 2 Sulfate + 8 Ferrocytochrome c + 10 H+ (R10151). Catalysed by sulfane dehydrogenase subunit SoxC: BRPE64_DCDS04790; sulfur-oxidizing protein SoxY: BRPE64_BCDS01700; S-disulfanyl-L-cysteine oxidoreductase SoxD: BRPE64_DCDS04780.
  Anthranilate <=> Catechol. Anthranilate + Oxygen + NADH + H+ <=> Catechol + Ammonia + CO2 + NAD+ (R00823, EC 1.14.12.1). Catalysed by anthranilate 1,2-dioxygenase large subunit: BRPE64_DCDS05860, BRPE64_DCDS11810; anthranilate 1,2-dioxygenase small subunit: BRPE64_DCDS05870, BRPE64_DCDS11800.
  Anthranilate <=> Catechol. Anthranilate + Oxygen + NADPH + H+ <=> Catechol + Ammonia + CO2 + NADP+ (R00825, EC 1.14.12.1). Catalysed by anthranilate 1,2-dioxygenase large subunit: BRPE64_DCDS05860, BRPE64_DCDS11810; anthranilate 1,2-dioxygenase small subunit: BRPE64_DCDS05870, BRPE64_DCDS11800.
  Acetaldehyde <=> Acetate. Acetaldehyde + NAD+ + H2O <=> Acetate + NADH + H+ (R00710, EC 1.2.1.3). Catalysed by aldehyde dehydrogenase (NAD+): BRPE64_ACDS21080, BRPE64_BCDS02370, BRPE64_BCDS07470, BRPE64_CCDS00220, BRPE64_CCDS06450, BRPE64_CCDS07480, BRPE64_DCDS05660, BRPE64_DCDS06590.
  Acetaldehyde <=> Acetate. Acetaldehyde + NADP+ + H2O <=> Acetate + NADPH + H+ (R00711, EC 1.2.1.-). Catalysed by aldehyde dehydrogenase: BRPE64_DCDS02550.
  Glycolaldehyde <=> Glycolate. Glycolaldehyde + NAD+ + H2O <=> Glycolate + NADH + H+ (R01333, EC 1.2.1.21). Catalysed by lactaldehyde dehydrogenase / glycolaldehyde dehydrogenase: aldA (BRPE64_DCDS00780).
  Glycolate <=> Glyoxylate. Glycolate + NADP+ <=> Glyoxylate + NADPH + H+ (R00465, EC 1.1.1.79). Catalysed by glyoxylate/hydroxypyruvate/2-ketogluconate reductase: BRPE64_ACDS15250, BRPE64_ACDS19980; glyoxylate/hydroxypyruvate reductase: BRPE64_ACDS00870, BRPE64_CCDS06270.
  Glycolate <=> Glyoxylate. Glycolate + Oxygen <=> Glyoxylate + Hydrogen peroxide (R00475, EC 1.1.3.15). Catalysed by glycolate dehydrogenase FAD-linked subunit: BRPE64_ACDS03860, BRPE64_DCDS08320; glycolate dehydrogenase FAD-binding subunit: BRPE64_ACDS03850, BRPE64_DCDS08330; glycolate dehydrogenase iron-sulfur subunit: BRPE64_ACDS03840, BRPE64_DCDS08340.
  Glycolate <=> Glyoxylate. Glycolate + Acceptor <=> Glyoxylate + Reduced acceptor (R00476, EC 1.1.99.14). Catalysed by glycolate dehydrogenase FAD-linked subunit: BRPE64_ACDS03860, BRPE64_DCDS08320; glycolate dehydrogenase FAD-binding subunit: BRPE64_ACDS03850, BRPE64_DCDS08330; glycolate dehydrogenase iron-sulfur subunit: BRPE64_ACDS03840, BRPE64_DCDS08340.
  Glycolate <=> Glyoxylate. Glycolate + NAD+ <=> Glyoxylate + NADH + H+ (R00717, EC 1.1.1.29). Catalysed by glycerate dehydrogenase: BRPE64_CCDS04510.
  Fumarate + Acetoacetate <=> 4-Fumarylacetoacetate. Acetoacetate + Fumarate <=> 4-Fumarylacetoacetate + H2O (R01364, EC 3.7.1.2). Catalysed by fumarylacetoacetase: BRPE64_ACDS05430; fumarylacetoacetate (FAA) hydrolase: BRPE64_ACDS01500.
  (S)-Malate <=> Glyoxylate. (S)-Malate + CoA <=> Acetyl-CoA + H2O + Glyoxylate (R00472, EC 2.3.3.9). Catalysed by malate synthase: aceB (BRPE64_ACDS11500), glcB (BRPE64_DCDS02350).
  Pyruvate <=> Phosphoenolpyruvate. ATP + Pyruvate <=> ADP + Phosphoenolpyruvate (R00200, EC 2.7.1.40). Catalysed by pyruvate kinase: BRPE64_ACDS04920, BRPE64_DCDS10030.
  Phosphoenolpyruvate <=> 3-Phosphonopyruvate (R00661, EC 5.4.2.9). Catalysed by phosphoenolpyruvate phosphomutase: BRPE64_ACDS07730.
  3-Phosphonopyruvate <=> Phosphonoacetaldehyde. 3-Phosphonopyruvate <=> Phosphonoacetaldehyde + CO2 (R04053, EC 4.1.1.82). Catalysed by phosphonopyruvate decarboxylase: BRPE64_ACDS07740.
  Phosphonoacetate <=> Acetate. Phosphonoacetate + H2O <=> Acetate + Orthophosphate (R00318, EC 3.11.1.2). Catalysed by phosphonoacetate hydrolase: BRPE64_CCDS06620.
  Pyruvate <=> Acetyl-CoA. Pyruvate + CoA + NAD+ <=> Acetyl-CoA + CO2 + NADH + H+ (R00209, EC 1.2.1.104). Catalysed by pyruvate dehydrogenase E1 component: aceE (BRPE64_ACDS10210), aceE (BRPE64_BCDS09720); dihydrolipoyl dehydrogenase: BRPE64_ACDS10230, BRPE64_ACDS16640, BRPE64_BCDS01880, BRPE64_BCDS06060, BRPE64_DCDS12120, BRPE64_ECDS00190; pyruvate dehydrogenase E2 component (dihydrolipoyllysine-residue acetyltransferase): aceF (BRPE64_ACDS10220), BRPE64_DCDS00160, BRPE64_ECDS00180.
  Succinate semialdehyde <=> Succinate. Succinate semialdehyde + NAD+ + H2O <=> Succinate + NADH + H+ (R00713, EC 1.2.1.16). Catalysed by succinate-semialdehyde dehydrogenase / glutarate-semialdehyde dehydrogenase: BRPE64_BCDS03010, BRPE64_BCDS13090, BRPE64_CCDS06320, BRPE64_DCDS00850, BRPE64_DCDS09770, BRPE64_ECDS00420.
  Succinate semialdehyde <=> Succinate. Succinate semialdehyde + NADP+ + H2O <=> Succinate + NADPH + H+ (R00714, EC 1.2.1.16, 1.2.1.79). Catalysed by succinate-semialdehyde dehydrogenase / glutarate-semialdehyde dehydrogenase: BRPE64_BCDS03010, BRPE64_BCDS13090, BRPE64_CCDS06320, BRPE64_DCDS00850, BRPE64_DCDS09770, BRPE64_ECDS00420.
  (S)-3-Hydroxybutanoyl-CoA <=> Acetoacetyl-CoA. (S)-3-Hydroxybutanoyl-CoA + NADP+ <=> Acetoacetyl-CoA + NADPH + H+ (R01976, EC 1.1.1.157). Catalysed by 3-hydroxybutyryl-CoA dehydrogenase: BRPE64_ACDS14780, BRPE64_ACDS17270, paaH.
  4-Methylcatechol <=> 3-Methyl-cis,cis-hexadienedioate. 4-Methylcatechol + Oxygen <=> 3-Methyl-cis,cis-hexadienedioate (R05299, EC 1.13.11.1). Catalysed by catechol 1,2-dioxygenase: BRPE64_DCDS08470.
  3-Methyl-cis,cis-hexadienedioate <=> 3-Methylmuconolactone (R09229, EC 5.5.1.1). Catalysed by muconate cycloisomerase: BRPE64_DCDS08450.
  Oxaloacetate <=> Phosphoenolpyruvate. GTP + Oxaloacetate <=> GDP + Phosphoenolpyruvate + CO2 (R00431, EC 4.1.1.32). Catalysed by phosphoenolpyruvate carboxykinase (GTP): BRPE64_ACDS00190.
  Oxaloacetate <=> Phosphoenolpyruvate. ITP + Oxaloacetate <=> IDP + Phosphoenolpyruvate + CO2 (R00726, EC 4.1.1.32). Catalysed by phosphoenolpyruvate carboxykinase (GTP): BRPE64_ACDS00190.
  L-Glutamate <=> L-Glutamine. 2 L-Glutamate + NADP+ <=> L-Glutamine + 2-Oxoglutarate + NADPH + H+ (R00114, EC 1.4.1.13). Catalysed by glutamate synthase (NADPH) large chain: gltB; glutamate synthase (NADPH) small chain: gltD.
  L-Glutamate <=> 2-Oxoglutarate. L-Glutamate + NAD+ + H2O <=> 2-Oxoglutarate + Ammonia + NADH + H+ (R00243, EC 1.4.1.2, 1.4.1.3). Catalysed by glutamate dehydrogenase (NAD(P)+): gdhA; glutamate dehydrogenase: BRPE64_BCDS04660.
  2-Oxoglutarate <=> Succinyl-CoA. 2-Oxoglutarate + CoA + NAD+ <=> Succinyl-CoA + CO2 + NADH + H+ (R08549, EC 1.2.1.105). Catalysed by 2-oxoglutarate dehydrogenase E1 component: sucA (BRPE64_ACDS16660); dihydrolipoyl dehydrogenase: BRPE64_ACDS10230, BRPE64_ACDS16640, BRPE64_BCDS01880, BRPE64_BCDS06060, BRPE64_DCDS12120, BRPE64_ECDS00190; 2-oxoglutarate dehydrogenase E2 component (dihydrolipoamide succinyltransferase): sucB (BRPE64_ACDS16650).
  4-Aminobutanoate <=> Succinate semialdehyde. 4-Aminobutanoate + 2-Oxoglutarate <=> Succinate semialdehyde + L-Glutamate (R01648, EC 2.6.1.19). Catalysed by 4-aminobutyrate aminotransferase: BRPE64_BCDS03020.
  L-Glutamate <=> L-Glutamyl-tRNA(Glu). tRNA(Glu) + L-Glutamate + ATP <=> L-Glutamyl-tRNA(Glu) + Diphosphate + AMP (R05578, EC 6.1.1.17). Catalysed by glutamyl-tRNA synthetase: gltX (BRPE64_ACDS16910).
  L-Glutamyl-tRNA(Glu) <=> (S)-4-Amino-5-oxopentanoate. L-Glutamyl-tRNA(Glu) + NADPH + H+ <=> (S)-4-Amino-5-oxopentanoate + tRNA(Glu) + NADP+ (R04109, EC 1.2.1.70). Catalysed by glutamyl-tRNA reductase: hemA (BRPE64_ACDS24660).
  (S)-4-Amino-5-oxopentanoate <=> 5-Aminolevulinate. 5-Aminolevulinate <=> (S)-4-Amino-5-oxopentanoate (R02272, EC 5.4.3.8). Catalysed by glutamate-1-semialdehyde 2,1-aminomutase: hemL (BRPE64_ACDS08050).
  5-Aminolevulinate <=> Porphobilinogen. 2 5-Aminolevulinate <=> Porphobilinogen + 2 H2O (R00036, EC 4.2.1.24). Catalysed by porphobilinogen synthase: hemB (BRPE64_ACDS25550).
  Porphobilinogen <=> Hydroxymethylbilane. 4 Porphobilinogen + H2O <=> Hydroxymethylbilane + 4 Ammonia (R00084, EC 2.5.1.61). Catalysed by hydroxymethylbilane synthase: hemC (BRPE64_ACDS06850).
  Hydroxymethylbilane <=> Uroporphyrinogen III. Hydroxymethylbilane <=> Uroporphyrinogen III + H2O (R03165, EC 4.2.1.75). Catalysed by uroporphyrinogen III methyltransferase / synthase: BRPE64_ACDS06860.
  Uroporphyrinogen III <=> Precorrin 2. 2 S-Adenosyl-L-methionine + Uroporphyrinogen III <=> 2 S-Adenosyl-L-homocysteine + Precorrin 2 (R03194, EC 2.1.1.107). Catalysed by uroporphyrin-III C-methyltransferase: BRPE64_ACDS06310, BRPE64_BCDS05230; uroporphyrinogen III methyltransferase / synthase: BRPE64_ACDS06860.
  Isocitrate <=> Glyoxylate. Isocitrate <=> Succinate + Glyoxylate (R00479, EC 4.1.3.1). Catalysed by isocitrate/methylisocitrate lyase: aceA, BRPE64_CCDS04860.
  3-Phospho-D-glycerate <=> 3-Phosphonooxypyruvate. 3-Phospho-D-glycerate + NAD+ <=> 3-Phosphonooxypyruvate + NADH + H+ (R01513, EC 1.1.1.95). Catalysed by D-3-phosphoglycerate dehydrogenase / 2-oxoglutarate reductase: BRPE64_ACDS00170, BRPE64_DCDS00440, serA (BRPE64_ECDS02600).
  Glycerone phosphate <=> Methylglyoxal. Glycerone phosphate <=> Methylglyoxal + Orthophosphate (R01016, EC 4.2.3.3). Catalysed by methylglyoxal synthase: mgsA (BRPE64_ACDS09420).
  D-Fructose 6-phosphate <=> D-Erythrose 4-phosphate. D-Fructose 6-phosphate + Orthophosphate <=> Acetyl phosphate + D-Erythrose 4-phosphate + H2O (R00761, EC 4.1.2.22). Catalysed by xylulose-5-phosphate/fructose-6-phosphate phosphoketolase: BRPE64_BCDS06430.
  D-Ribose 5-phosphate <=> 5-Phospho-alpha-D-ribose 1-diphosphate. ATP + D-Ribose 5-phosphate <=> AMP + 5-Phospho-alpha-D-ribose 1-diphosphate (R01049, EC 2.7.6.1). Catalysed by ribose-phosphate pyrophosphokinase: BRPE64_ACDS02420.
  N6-Hydroxy-L-lysine <=> N6-Acetyl-N6-hydroxy-L-lysine. Acetyl-CoA + N6-Hydroxy-L-lysine <=> CoA + N6-Acetyl-N6-hydroxy-L-lysine (R03168, EC 2.3.1.102). Catalysed by acetyl CoA:N6-hydroxylysine acetyl transferase: BRPE64_DCDS02290.
  D-Lysine <=> 6-Amino-2-oxohexanoate. D-Lysine + 2-Oxo acid <=> 6-Amino-2-oxohexanoate + D-Amino acid (R02851, EC 2.6.1.21). Catalysed by D-alanine transaminase: BRPE64_ACDS01720.
  Delta1-Piperideine-2-carboxylate <=> L-Pipecolate. L-Pipecolate + NAD+ <=> Delta1-Piperideine-2-carboxylate + NADH + H+ (R02201, EC 1.5.1.1). Catalysed by 1-piperideine-2-carboxylate/1-pyrroline-2-carboxylate reductase [NAD(P)H]: BRPE64_BCDS09290.
  L-Serine <=> O-Acetyl-L-serine. L-Serine + Acetyl-CoA <=> O-Acetyl-L-serine + CoA (R00586, EC 2.3.1.30). Catalysed by serine O-acetyltransferase: BRPE64_ACDS09860, cysE (BRPE64_ACDS17910), BRPE64_BCDS10720.
  Hydrogen sulfide + O-Acetyl-L-serine <=> Acetate + L-Cysteine. O-Acetyl-L-serine + Hydrogen sulfide <=> L-Cysteine + Acetate (R00897, EC 2.5.1.47). Catalysed by cysteine synthase: BRPE64_CCDS07810.
  L-Serine <=> 5,10-Methylenetetrahydromethanopterin. L-Serine + 5,6,7,8-Tetrahydromethanopterin <=> 5,10-Methylenetetrahydromethanopterin + Glycine + H2O (R09099, EC 2.1.2.1). Catalysed by glycine hydroxymethyltransferase: BRPE64_ACDS22900, BRPE64_BCDS13820.
  5,10-Methylenetetrahydromethanopterin <=> 5,10-Methenyltetrahydromethanopterin. 5,10-Methylenetetrahydromethanopterin + NADP+ <=> 5,10-Methenyltetrahydromethanopterin + NADPH (R08059, EC 1.5.1.-). Catalysed by methylene-tetrahydromethanopterin dehydrogenase: BRPE64_BCDS01610.
  2-Phospho-D-glycerate <=> 3-Phospho-D-glycerate (R01518, EC 5.4.2.11). Catalysed by 2,3-bisphosphoglycerate-dependent phosphoglycerate mutase: gpmA (BRPE64_ACDS01960).
  6-Phospho-D-gluconate <=> 6-Phospho-2-dehydro-D-gluconate. 6-Phospho-D-gluconate + NAD+ <=> 6-Phospho-2-dehydro-D-gluconate + NADH + H+ (R02032, EC 1.1.1.43). Catalysed by phosphogluconate 2-dehydrogenase: BRPE64_ECDS01190.
  6-Phospho-D-gluconate <=> 6-Phospho-2-dehydro-D-gluconate. 6-Phospho-D-gluconate + NADP+ <=> 6-Phospho-2-dehydro-D-gluconate + NADPH + H+ (R02034, EC 1.1.1.43). Catalysed by phosphogluconate 2-dehydrogenase: BRPE64_ECDS01190.
  alpha-D-Glucose 6-phosphate <=> beta-D-Fructose 6-phosphate (R02740, EC 5.3.1.9). Catalysed by glucose-6-phosphate isomerase: pgi.
  Toluate <=> cis-1,2-Dihydroxy-4-methylcyclohexa-3,5-diene-1-carboxylate. Toluate + Oxygen + NADPH + H+ <=> cis-1,2-Dihydroxy-4-methylcyclohexa-3,5-diene-1-carboxylate + NADP+ (R05291, EC 1.14.12.-). Catalysed by benzoate/toluate 1,2-dioxygenase subunit alpha: BRPE64_DCDS08480; benzoate/toluate 1,2-dioxygenase subunit beta: BRPE64_DCDS08490; benzoate/toluate 1,2-dioxygenase reductase component: BRPE64_DCDS08500.
  cis-1,2-Dihydroxy-4-methylcyclohexa-3,5-diene-1-carboxylate <=> 4-Methylcatechol. cis-1,2-Dihydroxy-4-methylcyclohexa-3,5-diene-1-carboxylate + NADP+ <=> 4-Methylcatechol + CO2 + NADPH + H+ (R05293, EC 1.3.1.67). Catalysed by dihydroxycyclohexadiene carboxylate dehydrogenase: BRPE64_DCDS08510.
  Homogentisate <=> 4-Maleylacetoacetate. Homogentisate + Oxygen <=> 4-Maleylacetoacetate (R02519, EC 1.13.11.5). Catalysed by homogentisate 1,2-dioxygenase: BRPE64_ACDS05420.
  4-Maleylacetoacetate <=> 4-Fumarylacetoacetate (R03181, EC 5.2.1.2). Catalysed by maleylacetoacetate isomerase: BRPE64_ACDS02330.
  Benzene-1,2,4-triol <=> 2-Maleylacetate. Benzene-1,2,4-triol + Oxygen <=> 2-Maleylacetate (R03891, EC 1.13.11.37). Catalysed by hydroxyquinol 1,2-dioxygenase: BRPE64_CCDS00240.
  Benzene-1,2,4-triol <=> 3-Hydroxy-cis,cis-muconate. Benzene-1,2,4-triol + Oxygen <=> 3-Hydroxy-cis,cis-muconate (R04061, EC 1.13.11.37). Catalysed by hydroxyquinol 1,2-dioxygenase: BRPE64_CCDS00240.
  3-Fumarylpyruvate <=> Fumarate + Pyruvate. 3-Fumarylpyruvate + H2O <=> Fumarate + Pyruvate (R01085, EC 3.7.1.20). Catalysed by fumarylpyruvate hydrolase: BRPE64_ACDS02320.
  4-Hydroxybenzoate <=> Phenol. 4-Hydroxybenzoate <=> Phenol + CO2 (R01238, EC 4.1.1.61). Catalysed by flavin prenyltransferase: BRPE64_ACDS24700, BRPE64_CCDS07070.
  Phenol <=> Catechol. Phenol + Oxygen + NADPH + H+ <=> Catechol + NADP+ + H2O (R00815, EC 1.14.13.7). Catalysed by phenol 2-monooxygenase (NADPH): BRPE64_CCDS03280.
  3,4-Dihydroxybenzoate <=> 3-Carboxy-cis,cis-muconate. 3,4-Dihydroxybenzoate + Oxygen <=> 3-Carboxy-cis,cis-muconate (R01631, EC 1.13.11.3). Catalysed by protocatechuate 3,4-dioxygenase, alpha subunit: BRPE64_BCDS03670; protocatechuate 3,4-dioxygenase, beta subunit: BRPE64_BCDS03680.
  Formate <=> CO2. Formate + NAD+ <=> H+ + CO2 + NADH (R00519, EC 1.17.1.9). Catalysed by formate dehydrogenase major subunit: BRPE64_ACDS20860, BRPE64_BCDS11250, BRPE64_BCDS11260; formate dehydrogenase iron-sulfur subunit: BRPE64_ACDS20850, BRPE64_BCDS11240; formate dehydrogenase subunit delta: BRPE64_ACDS20870; formate dehydrogenase subunit gamma: BRPE64_ACDS20840, fdoI (BRPE64_BCDS11230).
  4-Hydroxybenzoate <=> 3,4-Dihydroxybenzoate. 4-Hydroxybenzoate + Oxygen + NADPH + H+ <=> 3,4-Dihydroxybenzoate + NADP+ + H2O (R01298, EC 1.14.13.2). Catalysed by p-hydroxybenzoate 3-monooxygenase: BRPE64_BCDS06920.
  4-Hydroxybenzoate <=> 4-Hydroxybenzoyl-CoA. 4-Hydroxybenzoyl-CoA + H2O <=> 4-Hydroxybenzoate + CoA (R01301, EC 3.1.2.23). Catalysed by 4-hydroxybenzoyl-CoA thioesterase: BRPE64_DCDS01920.
  2,3-Dihydroxybenzoate <=> Catechol. 2,3-Dihydroxybenzoate <=> Catechol + CO2 (R00821, EC 4.1.1.46). Catalysed by 2,3-dihydroxybenzoate decarboxylase: BRPE64_DCDS05910.
  Benzoate <=> (1R,6S)-1,6-Dihydroxycyclohexa-2,4-diene-1-carboxylate. Benzoate + NADPH + H+ + Oxygen <=> (1R,6S)-1,6-Dihydroxycyclohexa-2,4-diene-1-carboxylate + NADP+ (R05622, EC 1.14.12.10). Catalysed by benzoate/toluate 1,2-dioxygenase subunit alpha: BRPE64_DCDS08480; benzoate/toluate 1,2-dioxygenase subunit beta: BRPE64_DCDS08490; benzoate/toluate 1,2-dioxygenase reductase component: BRPE64_DCDS08500.
  Formylmethanofuran <=> Formate. Formylmethanofuran + H2O <=> Formate + Methanofuran (R08060, EC 1.2.7.12). Catalysed by formylmethanofuran dehydrogenase subunit A: BRPE64_BCDS01300; formylmethanofuran dehydrogenase subunit B: BRPE64_BCDS01310; formylmethanofuran dehydrogenase subunit C: BRPE64_BCDS01280.
  Methylamine <=> Formaldehyde. Methylamine + H2O + 2 Amicyanin <=> Formaldehyde + Ammonia + 2 Reduced amicyanin + 2 H+ (R00606, EC 1.4.9.1). Catalysed by methylamine dehydrogenase light chain: BRPE64_BCDS07560; methylamine dehydrogenase heavy chain: BRPE64_BCDS07590.
  Formaldehyde <=> Formate. Formaldehyde + NAD+ + H2O <=> Formate + NADH + H+ (R00604, EC 1.2.1.46). Catalysed by glutathione-independent formaldehyde dehydrogenase: BRPE64_BCDS13860.
  S-(Hydroxymethyl)glutathione <=> S-Formylglutathione. S-(Hydroxymethyl)glutathione + NAD+ <=> S-Formylglutathione + NADH + H+ (R06983, EC 1.1.1.284). Catalysed by S-(hydroxymethyl)glutathione dehydrogenase / alcohol dehydrogenase: BRPE64_ACDS05220, BRPE64_BCDS10920, BRPE64_CCDS06760.
  S-Formylglutathione <=> Formate. S-Formylglutathione + H2O <=> Formate + Glutathione (R00527, EC 3.1.2.12). Catalysed by S-formylglutathione hydrolase: BRPE64_ACDS05230.
  Formaldehyde <=> 5,10-Methylenetetrahydromethanopterin. 5,6,7,8-Tetrahydromethanopterin + Formaldehyde <=> 5,10-Methylenetetrahydromethanopterin + H2O (R08058, EC 4.2.1.147). Catalysed by 5,6,7,8-tetrahydromethanopterin hydro-lyase: BRPE64_BCDS01560, BRPE64_DCDS00870, BRPE64_DCDS01190.
  Toluene <=> 3-Cresol. Toluene + Oxygen + NADPH + H+ <=> 3-Cresol + NADP+ + H2O (R03562, EC 1.14.13.-). Catalysed by toluene monooxygenase electron transfer component: BRPE64_DCDS03530.
  3-Cresol <=> 2,3-Dihydroxytoluene. 3-Cresol + Oxygen + NADPH + H+ <=> 2,3-Dihydroxytoluene + NADP+ + H2O (R03566, EC 1.14.13.7). Catalysed by phenol 2-monooxygenase (NADPH): BRPE64_CCDS03280.
  Toluene <=> 4-Cresol. Toluene + NADH + H+ + Oxygen <=> 4-Cresol + NAD+ + H2O (R05666, EC 1.14.13.236). Catalysed by toluene monooxygenase electron transfer component: BRPE64_DCDS03530.
  4-Cresol <=> 4-Hydroxybenzaldehyde. 4-Cresol + 4 Oxidized azurin + H2O <=> 4-Hydroxybenzaldehyde + 4 Reduced azurin + 4 H+ (R02675, EC 1.17.9.1). Catalysed by 4-cresol dehydrogenase (hydroxylating) flavoprotein subunit: BRPE64_BCDS09980.
  D-Gluconic acid <=> 6-Phospho-D-gluconate. ATP + D-Gluconic acid <=> ADP + 6-Phospho-D-gluconate (R01737, EC 2.7.1.12). Catalysed by gluconokinase: gntK (BRPE64_ACDS23110).
  D-Gluconic acid <=> 2-Keto-D-gluconic acid. D-Gluconic acid + NADP+ <=> 2-Keto-D-gluconic acid + NADPH + H+ (R01739, EC 1.1.1.215). Catalysed by glyoxylate/hydroxypyruvate/2-ketogluconate reductase: BRPE64_ACDS15250, BRPE64_ACDS19980.
  D-Gluconic acid <=> 2-Keto-D-gluconic acid. D-Gluconic acid + FAD <=> 2-Keto-D-gluconic acid + FADH2 (R01741, EC 1.1.99.3). Catalysed by gluconate 2-dehydrogenase (acceptor) , cytochrome c subunit: BRPE64_DCDS03710.
  L-Aspartate 4-semialdehyde <=> (2S,4S)-4-Hydroxy-2,3,4,5-tetrahydrodipicolinate. L-Aspartate 4-semialdehyde + Pyruvate <=> (2S,4S)-4-Hydroxy-2,3,4,5-tetrahydrodipicolinate + H2O (R10147, EC 4.3.3.7). Catalysed by 4-hydroxy-tetrahydrodipicolinate synthase: dapA (BRPE64_ACDS18050), BRPE64_CCDS03930, BRPE64_DCDS01050, BRPE64_ECDS02790.
  5-Hydroxyectoine <=> (2S,3S)-2-Acetamido-3-hydroxy-4-aminobutyrate. 5-Hydroxyectoine + H2O <=> (2S,3S)-2-Acetamido-3-hydroxy-4-aminobutyrate (R13638, EC 3.5.4.44). Catalysed by ectoine hydrolase: BRPE64_BCDS09550.
  (2S,3S)-2-Acetamido-3-hydroxy-4-aminobutyrate <=> 4-Amino-L-allothreonine. (2S,3S)-2-Acetamido-3-hydroxy-4-aminobutyrate + H2O <=> 4-Amino-L-allothreonine + Acetate (R13639, EC 3.5.1.125). Catalysed by N2-acetyl-L-2,4-diaminobutanoate deacetylase: BRPE64_BCDS09540.
  Pimeloyl-CoA <=> 6-Carboxyhex-2-enoyl-CoA. Pimeloyl-CoA + NAD+ <=> 6-Carboxyhex-2-enoyl-CoA + NADH + H+ (R05311, EC 1.3.1.62). Catalysed by pimeloyl-CoA dehydrogenase large subunit: BRPE64_CCDS07220; pimeloyl-CoA dehydrogenase small subunit: BRPE64_CCDS07210.
  3-Hydroxypimeloyl-CoA <=> 3-Oxopimeloyl-CoA. 3-Hydroxypimeloyl-CoA + NAD+ <=> 3-Oxopimeloyl-CoA + NADH + H+ (R05305, EC 1.1.1.35). Catalysed by 3-hydroxyacyl-CoA dehydrogenase: BRPE64_ACDS03070, BRPE64_ACDS13810, BRPE64_CCDS07230.
  3-Oxopimeloyl-CoA <=> Glutaryl-CoA. 3-Oxopimeloyl-CoA + CoA <=> Glutaryl-CoA + Acetyl-CoA (R05586, EC 2.3.1.16). Catalysed by acetyl-CoA acyltransferase: BRPE64_ACDS13830, BRPE64_ACDS03080, BRPE64_ECDS00680.
  Xanthine <=> Urate. Xanthine + NAD+ + H2O <=> Urate + NADH + H+ (R02103, EC 1.17.1.4). Catalysed by xanthine dehydrogenase YagR molybdenum-binding subunit: BRPE64_BCDS03130, BRPE64_DCDS02380; xanthine dehydrogenase YagS FAD-binding subunit: BRPE64_BCDS03140, BRPE64_DCDS02390; xanthine dehydrogenase small subunit: BRPE64_ACDS22310; xanthine dehydrogenase large subunit: BRPE64_ACDS07810, BRPE64_ACDS22300; xanthine dehydrogenase YagT iron-sulfur-binding subunit: BRPE64_BCDS03150, BRPE64_DCDS02400.
  5-Hydroxyisourate <=> 5-Hydroxy-2-oxo-4-ureido-2,5-dihydro-1H-imidazole-5-carboxylate. 5-Hydroxyisourate + H2O <=> 5-Hydroxy-2-oxo-4-ureido-2,5-dihydro-1H-imidazole-5-carboxylate (R06601, EC 3.5.2.17). Catalysed by 5-hydroxyisourate hydrolase: BRPE64_ACDS12380, BRPE64_BCDS07660, BRPE64_BCDS07670.
  (S)-Allantoin <=> Allantoate. (S)-Allantoin + H2O <=> Allantoate (R02425, EC 3.5.2.5). Catalysed by allantoinase: BRPE64_ACDS12320.
  Allantoate <=> (S)-Ureidoglycolate + Urea. Allantoate + H2O <=> (S)-Ureidoglycolate + Urea (R02422, EC 3.5.3.4). Catalysed by allantoicase: BRPE64_ACDS12340, BRPE64_ACDS23280.
  Urea <=> HCO3- + Ammonia. Urea + 2 H2O <=> HCO3- + 2 Ammonia (R13420, EC 3.5.1.5). Catalysed by urease subunit alpha: BRPE64_ACDS21260; urease subunit beta: BRPE64_ACDS21250; urease subunit gamma: BRPE64_ACDS21240.
  Ammonia <=> L-Glutamine. ATP + L-Glutamate + Ammonia <=> ADP + Orthophosphate + L-Glutamine (R00253, EC 6.3.1.2). Catalysed by glutamine synthetase: glnA (BRPE64_ACDS10020), BRPE64_BCDS10610, BRPE64_ECDS02360.
  (S)-Ureidoglycine <=> (S)-Ureidoglycolate. (S)-Ureidoglycine + H2O <=> (S)-Ureidoglycolate + Ammonia (R05554, EC 3.5.3.26). Catalysed by (S)-ureidoglycine aminohydrolase: ylbA (BRPE64_CCDS02760).
  (S)-Allantoin <=> (R)(-)-Allantoin (R03925, EC 5.1.99.3). Catalysed by allantoin racemase: BRPE64_ACDS12310.
  Acrylic acid <=> Acrylamide. Acrylic acid + Ammonia <=> Acrylamide + H2O (R05551, EC 3.5.1.4). Catalysed by amidase: BRPE64_CCDS07440, BRPE64_DCDS03760, BRPE64_ECDS01550.
  Acrylamide <=> Acrylonitrile. Acrylamide <=> Acrylonitrile + H2O (R05379, EC 4.2.1.84). Catalysed by nitrile hydratase subunit alpha: BRPE64_BCDS04570, BRPE64_ECDS01640; nitrile hydratase subunit beta: BRPE64_BCDS04580, BRPE64_ECDS01630.
  Sulfate <=> Adenylyl sulfate. ADP + Sulfate <=> Orthophosphate + Adenylyl sulfate (R00530, EC 2.7.7.5). Catalysed by sulfate adenylyltransferase (ADP) / ATP adenylyltransferase: BRPE64_BCDS09860.
  Sulfite <=> Sulfate. Sulfite + Oxygen + H2O <=> Sulfate + Hydrogen peroxide (R00533, EC 1.8.3.1). Catalysed by sulfite oxidase: BRPE64_ACDS07320.
  Sulfite <=> Sulfate. Sulfite + Quinone + H2O <=> Sulfate + Hydroquinone (R11487, EC 1.8.5.6). Catalysed by sulfite dehydrogenase (quinone) subunit SoeA: BRPE64_ACDS15310; sulfite dehydrogenase (quinone) subunit SoeB: nrfC (BRPE64_ACDS15320); sulfite dehydrogenase (quinone) subunit SoeC: BRPE64_ACDS15330.
  O-Succinyl-L-homoserine + Hydrogen sulfide <=> L-Homocysteine + Succinate (R01288, EC 2.5.1.-). Catalysed by O-succinylhomoserine sulfhydrylase: BRPE64_BCDS12720.
  3-Oxoadipate <=> 2-Maleylacetate. 3-Oxoadipate + NAD+ <=> 2-Maleylacetate + NADH + H+ (R02988, EC 1.3.1.32). Catalysed by maleylacetate reductase: BRPE64_CCDS00230.
  3-Oxoadipate <=> 2-Maleylacetate. 3-Oxoadipate + NADP+ <=> 2-Maleylacetate + NADPH + H+ (R02989, EC 1.3.1.32). Catalysed by maleylacetate reductase: BRPE64_CCDS00230.
  Methanethiol <=> Hydrogen sulfide. Methanethiol + Oxygen + H2O <=> Hydrogen sulfide + Formaldehyde + Hydrogen peroxide (R01851, EC 1.8.3.4). Catalysed by methanethiol oxidase: BRPE64_ACDS14710.
  Anthranilate <=> Anthraniloyl-CoA. ATP + Anthranilate + CoA <=> AMP + Diphosphate + Anthraniloyl-CoA (R00982, EC 6.2.1.32). Catalysed by 2-aminobenzoate-CoA ligase: BRPE64_DCDS01900.
  Anthraniloyl-CoA <=> 2-Amino-5-oxocyclohex-1-enecarbonyl-CoA. Anthraniloyl-CoA + Oxygen + 2 NADH + 2 H+ <=> 2-Amino-5-oxocyclohex-1-enecarbonyl-CoA + H2O + 2 NAD+ (R03998, EC 1.14.13.40). Catalysed by anthraniloyl-CoA monooxygenase: BRPE64_DCDS01970.
  Anthraniloyl-CoA <=> 2-Amino-5-oxocyclohex-1-enecarbonyl-CoA. Anthraniloyl-CoA + Oxygen + 2 NADPH + 2 H+ <=> 2-Amino-5-oxocyclohex-1-enecarbonyl-CoA + H2O + 2 NADP+ (R03999, EC 1.14.13.40). Catalysed by anthraniloyl-CoA monooxygenase: BRPE64_DCDS01970.
  Thiosulfate <=> Sulfite. Thiosulfate + Cyanide ion <=> Sulfite + Thiocyanate (R01931, EC 2.8.1.1). Catalysed by thiosulfate/3-mercaptopyruvate sulfurtransferase: sseA (BRPE64_BCDS12170).
  Parapyruvate <=> Pyruvate. Parapyruvate <=> 2 Pyruvate (R00008, EC 4.1.3.17). Catalysed by 4-hydroxy-4-methyl-2-oxoglutarate aldolase: BRPE64_DCDS10440.
  D-Glucose 1-phosphate <=> UDP-glucose. UTP + D-Glucose 1-phosphate <=> Diphosphate + UDP-glucose (R00289, EC 2.7.7.9). Catalysed by UTP--glucose-1-phosphate uridylyltransferase: BRPE64_ACDS18770, BRPE64_ACDS21740, BRPE64_DCDS10680.
  UDP-glucose <=> UDP-glucuronate. UDP-glucose + H2O + 2 NAD+ <=> UDP-glucuronate + 2 NADH + 2 H+ (R00286, EC 1.1.1.22). Catalysed by UDPglucose 6-dehydrogenase: BRPE64_ACDS20620, BRPE64_DCDS10840.
  4-Carboxy-4-hydroxy-2-oxoadipate <=> Pyruvate + Oxaloacetate. 4-Carboxy-4-hydroxy-2-oxoadipate <=> Oxaloacetate + Pyruvate (R00350, EC 4.1.3.17). Catalysed by 4-hydroxy-4-methyl-2-oxoglutarate aldolase: BRPE64_DCDS10440.
  O-Phospho-L-serine <=> L-Serine. O-Phospho-L-serine + H2O <=> L-Serine + Orthophosphate (R00582, EC 3.1.3.3). Catalysed by phosphoserine phosphatase: serB (BRPE64_ACDS15580).
  (R)-Lactate <=> Pyruvate. (R)-Lactate + NAD+ <=> Pyruvate + NADH + H+ (R00704, EC 1.1.1.28). Catalysed by D-lactate dehydrogenase: BRPE64_DCDS09940.
  Ethanol <=> Acetaldehyde. Ethanol + NADP+ <=> Acetaldehyde + NADPH + H+ (R00746, EC 1.1.1.2). Catalysed by alcohol dehydrogenase (NADP+): BRPE64_DCDS08850; alcohol dehydrogenase (NADP+): yahK (BRPE64_DCDS11510).
  Ethanol <=> Acetaldehyde. Ethanol + NAD+ <=> Acetaldehyde + NADH + H+ (R00754, EC 1.1.1.1). Catalysed by S-(hydroxymethyl)glutathione dehydrogenase / alcohol dehydrogenase: BRPE64_ACDS05220, BRPE64_BCDS10920, BRPE64_CCDS06760.
  D-Fructose 1-phosphate <=> Glycerone phosphate. D-Fructose 1-phosphate <=> Glycerone phosphate + D-Glyceraldehyde (R02568, EC 4.1.2.13). Catalysed by fructose-bisphosphate aldolase, class I: BRPE64_DCDS10610; fructose-bisphosphate aldolase, class II: BRPE64_ACDS04930, BRPE64_BCDS01460.
  alpha-D-Glucose <=> beta-D-Glucose (R01602, EC 5.1.3.3). Catalysed by aldose 1-epimerase: BRPE64_ACDS23480, BRPE64_BCDS06720, galM (BRPE64_DCDS02720), BRPE64_DCDS02850.
  beta-D-Glucose <=> D-Glucono-1,5-lactone. beta-D-Glucose + NAD+ <=> D-Glucono-1,5-lactone + NADH + H+ (R01520, EC 1.1.1.47). Catalysed by glucose 1-dehydrogenase: BRPE64_BCDS06070.
  D-Glucono-1,5-lactone <=> D-Gluconic acid. D-Glucono-1,5-lactone + H2O <=> D-Gluconic acid (R01519, EC 3.1.1.17). Catalysed by gluconolactonase: BRPE64_BCDS10790, BRPE64_CCDS02980, BRPE64_CCDS03350, BRPE64_CCDS03860.
  beta-D-Glucose <=> D-Glucono-1,5-lactone. beta-D-Glucose + NADP+ <=> D-Glucono-1,5-lactone + NADPH + H+ (R01521, EC 1.1.1.47). Catalysed by glucose 1-dehydrogenase: BRPE64_BCDS06070.
  beta-D-Glucose <=> beta-D-Glucose 6-phosphate. ATP + beta-D-Glucose <=> ADP + beta-D-Glucose 6-phosphate (R01600, EC 2.7.1.2). Catalysed by glucokinase: glk (BRPE64_ACDS08150).
  beta-D-Glucose <=> beta-D-Glucose 6-phosphate. Polyphosphate + beta-D-Glucose <=> Polyphosphate + beta-D-Glucose 6-phosphate (R02187, EC 2.7.1.63). Catalysed by polyphosphate glucokinase: BRPE64_BCDS05950.
  alpha-D-Glucose <=> alpha-D-Glucose 6-phosphate. ATP + alpha-D-Glucose <=> ADP + alpha-D-Glucose 6-phosphate (R01786, EC 2.7.1.2). Catalysed by glucokinase: glk.
  alpha-D-Glucose <=> alpha-D-Glucose 6-phosphate. Polyphosphate + alpha-D-Glucose <=> Polyphosphate + alpha-D-Glucose 6-phosphate (R02189, EC 2.7.1.63). Catalysed by polyphosphate glucokinase: BRPE64_BCDS05950.
  D-Glucose 1-phosphate <=> alpha-D-Glucose 6-phosphate (R00959, EC 5.4.2.2). Catalysed by phosphomannomutase / phosphoglucomutase: BRPE64_ACDS21390.
  myo-Inositol <=> 2,4,6/3,5-Pentahydroxycyclohexanone. myo-Inositol + NAD+ <=> 2,4,6/3,5-Pentahydroxycyclohexanone + NADH + H+ (R01183, EC 1.1.1.18). Catalysed by myo-inositol 2-dehydrogenase / D-chiro-inositol 1-dehydrogenase: BRPE64_ACDS18790, BRPE64_ACDS18800.
  2,4,6/3,5-Pentahydroxycyclohexanone <=> 3D-3,5/4-Trihydroxycyclohexane-1,2-dione. 2,4,6/3,5-Pentahydroxycyclohexanone <=> 3D-3,5/4-Trihydroxycyclohexane-1,2-dione + H2O (R02782, EC 4.2.1.44). Catalysed by inosose dehydratase: BRPE64_ACDS18870.
  3D-3,5/4-Trihydroxycyclohexane-1,2-dione <=> 5-Deoxy-D-glucuronate. 3D-3,5/4-Trihydroxycyclohexane-1,2-dione + H2O <=> 5-Deoxy-D-glucuronate (R08603, EC 3.7.1.22). Catalysed by 3D-(3,5/4)-trihydroxycyclohexane-1,2-dione acylhydrolase (decyclizing): BRPE64_ACDS18860.
  5-Deoxy-D-glucuronate <=> 2-Deoxy-5-keto-D-gluconic acid (R08503, EC 5.3.1.30). Catalysed by 5-deoxy-glucuronate isomerase: BRPE64_ACDS18880.
